# Metabolic pathways - Deinococcus actinosclerus (part 6 of 6)
KEGG pathway dab01100
Organism: Deinococcus actinosclerus (Prokaryotes > Bacteria > Deinococcota > Deinococcus)
Derived from the reference map by orthology, which does not show that the pathway is active here.

Further reactions:
* O-Phospho-L-serine <=> L-Cysteine. O-Phospho-L-serine + Hydrogen sulfide <=> L-Cysteine + Orthophosphate (R07274, EC 2.5.1.47). Catalysed by cysteine synthase: AUC44_10695.
* Thymine <=> Thymidine. Thymidine + Orthophosphate <=> Thymine + 2-Deoxy-D-ribose 1-phosphate (R01570, EC 2.4.2.2). Catalysed by pyrimidine-nucleoside phosphorylase: deoA.
* Thymidine <=> dTMP. ATP + Thymidine <=> ADP + dTMP (R01567, EC 2.7.1.21). Catalysed by thymidine kinase: AUC44_05195.
* dTTP <=> dTMP. dTTP + H2O <=> dTMP + Diphosphate (R11323, EC 3.6.1.-). Catalysed by nucleoside triphosphate pyrophosphatase: AUC44_06450.
* Thymidine <=> dTMP. dTMP + H2O <=> Thymidine + Orthophosphate (R01569, EC 3.1.3.5). Catalysed by 5'-nucleotidase: AUC44_04740, AUC44_11605; 5'/3'-nucleotidase: AUC44_00180.
* 3-Hydroxypimeloyl-CoA <=> 3-Oxopimeloyl-CoA. 3-Hydroxypimeloyl-CoA + NAD+ <=> 3-Oxopimeloyl-CoA + NADH + H+ (R05305, EC 1.1.1.35). Catalysed by 3-hydroxyacyl-CoA dehydrogenase: AUC44_10100, AUC44_11240.
* 3-Oxopimeloyl-CoA <=> Glutaryl-CoA. 3-Oxopimeloyl-CoA + CoA <=> Glutaryl-CoA + Acetyl-CoA (R05586, EC 2.3.1.16). Catalysed by acetyl-CoA acyltransferase: AUC44_10080, AUC44_11230.
* Biotin <=> Biotinyl-5'-AMP. ATP + Biotin <=> Diphosphate + Biotinyl-5'-AMP (R01074, EC 6.3.4.15). Catalysed by BirA family transcriptional regulator, biotin operon repressor / biotin---[acetyl-CoA-carboxylase] ligase: AUC44_00505.
* Biotinyl-5'-AMP <=> Holo-[carboxylase]. Biotinyl-5'-AMP + Apo-[carboxylase] <=> AMP + Holo-[carboxylase] (R05145, EC 6.3.4.15). Catalysed by BirA family transcriptional regulator, biotin operon repressor / biotin---[acetyl-CoA-carboxylase] ligase: AUC44_00505.
* HCO3- <=> CO2. HCO3- + H+ <=> CO2 + H2O (R10092, EC 4.2.1.1). Catalysed by carbonic anhydrase: AUC44_00355.
* Starch <=> Dextrin. Starch <=> Dextrin + Maltose (R02112, EC 3.2.1.1, 3.2.1.133). Catalysed by cyclomaltodextrinase / maltogenic alpha-amylase / neopullulanase: AUC44_11290; maltose alpha-D-glucosyltransferase / alpha-amylase: AUC44_12270.
* Cyclomaltodextrin <=> Maltodextrin. Cyclomaltodextrin + H2O <=> Maltodextrin (R03122, EC 3.2.1.54). Catalysed by cyclomaltodextrinase / maltogenic alpha-amylase / neopullulanase: AUC44_11290.
* Maltodextrin <=> Maltose. Maltodextrin + H2O <=> Maltose (R11262, EC 3.2.1.1, 3.2.1.133). Catalysed by cyclomaltodextrinase / maltogenic alpha-amylase / neopullulanase: AUC44_11290; maltose alpha-D-glucosyltransferase / alpha-amylase: AUC44_12270.
* Maltose <=> D-Glucose. Maltose + H2O <=> 2 D-Glucose (R00028, EC 3.2.1.20). Catalysed by alpha-glucosidase: AUC44_01500, AUC44_07435, AUC44_10745.
* Maltose <=> alpha,alpha-Trehalose (R01557, EC 5.4.99.16). Catalysed by maltose alpha-D-glucosyltransferase / alpha-amylase: AUC44_12270.
* Maltose <=> D-Glucose. Amylose + n D-Glucose <=> n Maltose (R05196, EC 2.4.1.25). Catalysed by 4-alpha-glucanotransferase: AUC44_08630.
* 4a-Hydroxytetrahydrobiopterin <=> Dihydrobiopterin. 4a-Hydroxytetrahydrobiopterin <=> Dihydrobiopterin + H2O (R04734, EC 4.2.1.96). Catalysed by 4a-hydroxytetrahydrobiopterin dehydratase: AUC44_05450.
* Tetrahydrobiopterin <=> 7,8-Dihydrobiopterin. Tetrahydrobiopterin + NADP+ <=> 7,8-Dihydrobiopterin + NADPH + H+ (R11765, EC 1.5.1.3). Catalysed by dihydrofolate reductase: AUC44_15925.
* Naringenin <=> Naringenin 7-O-beta-D-glucoside. Naringenin 7-O-beta-D-glucoside + H2O <=> Naringenin + beta-D-Glucose (R13081, EC 3.2.1.21). Catalysed by beta-glucosidase: AUC44_01295; beta-glucosidase: AUC44_01310, AUC44_14860.
* (S)-4-Hydroxymandelonitrile <=> Dhurrin. Dhurrin + H2O <=> (S)-4-Hydroxymandelonitrile + beta-D-Glucose (R10035, EC 3.2.1.21). Catalysed by beta-glucosidase: AUC44_01295; beta-glucosidase: AUC44_01310, AUC44_14860.
* Reduced FMN <=> Prenylated FMNH2. Dimethylallyl phosphate + Reduced FMN <=> Prenylated FMNH2 + Orthophosphate (R11225, EC 2.5.1.129). Catalysed by flavin prenyltransferase: AUC44_15560.
* Molybdoenzyme molybdenum cofactor <=> Guanylyl molybdenum cofactor. Molybdoenzyme molybdenum cofactor + GTP <=> Guanylyl molybdenum cofactor + Diphosphate (R11581, EC 2.7.7.77). Catalysed by molybdenum cofactor guanylyltransferase: AUC44_14270.
* Molybdoenzyme molybdenum cofactor <=> Cytidylyl molybdenum cofactor. Molybdoenzyme molybdenum cofactor + CTP <=> Cytidylyl molybdenum cofactor + Diphosphate (R11582, EC 2.7.7.76). Catalysed by molybdenum cofactor cytidylyltransferase: AUC44_02395.
* 5-Oxoproline <=> L-Glutamate. ATP + 5-Oxoproline + 2 H2O <=> ADP + Orthophosphate + L-Glutamate (R00251, EC 3.5.2.9). Catalysed by 5-oxoprolinase (ATP-hydrolysing) subunit A: AUC44_13510; 5-oxoprolinase (ATP-hydrolysing) subunit B: AUC44_13495; 5-oxoprolinase (ATP-hydrolysing) subunit C: AUC44_13500.
* Propanoate <=> Propanoyl-CoA. ATP + Propanoate + CoA <=> AMP + Diphosphate + Propanoyl-CoA (R00925, EC 6.2.1.1). Catalysed by acetyl-CoA synthetase: AUC44_03350, AUC44_13245, AUC44_15235.
* Propanoate <=> Propanoyl phosphate. ATP + Propanoate <=> ADP + Propanoyl phosphate (R01353, EC 2.7.2.1). Catalysed by acetate kinase: AUC44_15205.
* D-Tagatose 6-phosphate <=> D-Tagatose 1,6-bisphosphate. D-Tagatose 6-phosphate + ATP <=> D-Tagatose 1,6-bisphosphate + ADP (R03236, EC 2.7.1.11). Catalysed by 6-phosphofructokinase 1: AUC44_10310.
* D-Tagatose 6-phosphate <=> D-Tagatose 1,6-bisphosphate. CTP + D-Tagatose 6-phosphate <=> CDP + D-Tagatose 1,6-bisphosphate (R03237, EC 2.7.1.11). Catalysed by 6-phosphofructokinase 1: AUC44_10310.
* D-Tagatose 6-phosphate <=> D-Tagatose 1,6-bisphosphate. UTP + D-Tagatose 6-phosphate <=> UDP + D-Tagatose 1,6-bisphosphate (R03238, EC 2.7.1.11). Catalysed by 6-phosphofructokinase 1: AUC44_10310.
* D-Tagatose 6-phosphate <=> D-Tagatose 1,6-bisphosphate. ITP + D-Tagatose 6-phosphate <=> IDP + D-Tagatose 1,6-bisphosphate (R03239, EC 2.7.1.11). Catalysed by 6-phosphofructokinase 1: AUC44_10310.
* myo-Inositol 4-phosphate <=> myo-Inositol. myo-Inositol 4-phosphate + H2O <=> myo-Inositol + Orthophosphate (R01186, EC 3.1.3.25). Catalysed by myo-inositol-1(or 4)-monophosphatase: AUC44_11010.
* Agmatine <=> N-Carbamoylputrescine. Agmatine + H2O <=> N-Carbamoylputrescine + Ammonia (R01416, EC 3.5.3.12). Catalysed by agmatine deiminase: AUC44_00295.
* N-Carbamoylputrescine <=> Putrescine. N-Carbamoylputrescine + H2O <=> Putrescine + CO2 + Ammonia (R01152, EC 3.5.1.53). Catalysed by N-carbamoylputrescine amidase: AUC44_00235.
* 4-Aminobutyraldehyde <=> 4-Aminobutanoate. 4-Aminobutyraldehyde + NADP+ + H2O <=> 4-Aminobutanoate + NADPH + H+ (R01986, EC 1.2.1.3). Catalysed by aldehyde dehydrogenase (NAD+): AUC44_14275.
* 4-Aminobutyraldehyde <=> 4-Aminobutanoate. 4-Aminobutyraldehyde + NAD+ + H2O <=> 4-Aminobutanoate + NADH + H+ (R02549, EC 1.2.1.3). Catalysed by aldehyde dehydrogenase (NAD+): AUC44_14275.
* Agmatine <=> N1-[(S)-3-amino-3-carboxypropyl]agmatine. N1-[(S)-3-amino-3-carboxypropyl]agmatine + NADP+ + H2O <=> Agmatine + L-Aspartate 4-semialdehyde + NADPH + H+ (R13291, EC 1.5.1.55). Catalysed by carboxyaminopropylagmatine dehydrogenase: AUC44_03665.
* N1-[(S)-3-amino-3-carboxypropyl]agmatine <=> N1-(3-Aminopropyl)agmatine. N1-[(S)-3-amino-3-carboxypropyl]agmatine <=> N1-(3-Aminopropyl)agmatine + CO2 (R13284, EC 4.1.1.127). Catalysed by carboxyaminopropylagmatine decarboxylase: AUC44_10600.
* 5-Hydroxy-N-formylkynurenine <=> 5-Hydroxykynurenine. 5-Hydroxy-N-formylkynurenine + H2O <=> 5-Hydroxykynurenine + Formate (R04911, EC 3.5.1.9). Catalysed by arylformamidase: AUC44_05460.
* 3,4-Dihydroxymandelaldehyde <=> 3,4-Dihydroxyphenylethyleneglycol. 3,4-Dihydroxyphenylethyleneglycol + NAD+ <=> 3,4-Dihydroxymandelaldehyde + NADH + H+ (R04880, EC 1.1.1.1). Catalysed by alcohol dehydrogenase, propanol-preferring: AUC44_00230.
* Creatinine <=> Creatine. Creatinine + H2O <=> Creatine (R01884, EC 3.5.2.10). Catalysed by creatinine amidohydrolase: AUC44_14085.
* L-Glutamate 5-semialdehyde <=> L-Glutamate. L-Glutamate 5-semialdehyde + NAD+ + H2O <=> L-Glutamate + NADH + H+ (R00245, EC 1.2.1.88). Catalysed by 1-pyrroline-5-carboxylate dehydrogenase: AUC44_06630, AUC44_07395.
* 3'-Phosphoadenylyl sulfate <=> Adenylyl sulfate. 3'-Phosphoadenylyl sulfate + H2O <=> Adenylyl sulfate + Orthophosphate (R00508, EC 3.1.3.7). Catalysed by bifunctional oligoribonuclease and PAP phosphatase NrnA: AUC44_08180.
* Raffinose <=> Sucrose. Raffinose + H2O <=> D-Galactose + Sucrose (R01103, EC 3.2.1.22). Catalysed by alpha-galactosidase: AUC44_08740.
* Melibiose <=> D-Glucose. Melibiose + H2O <=> D-Galactose + D-Glucose (R01101, EC 3.2.1.22). Catalysed by alpha-galactosidase: AUC44_08740.
* D-Gal alpha 1->6D-Gal alpha 1->6D-Glucose <=> D-Galactose. D-Gal alpha 1->6D-Gal alpha 1->6D-Glucose + H2O <=> D-Galactose + Melibiose (R05549, EC 3.2.1.22). Catalysed by alpha-galactosidase: AUC44_08740.
* Raffinose <=> Stachyose. Stachyose + H2O <=> Raffinose + D-Galactose (R03634, EC 3.2.1.22). Catalysed by alpha-galactosidase: AUC44_08740.
* sn-Glycerol 3-phosphate <=> Glycerone phosphate. sn-Glycerol 3-phosphate + NAD+ <=> Glycerone phosphate + NADH + H+ (R00842, EC 1.1.1.94). Catalysed by glycerol-3-phosphate dehydrogenase (NAD(P)+): AUC44_01970.
* sn-Glycerol 3-phosphate <=> Glycerone phosphate. sn-Glycerol 3-phosphate + NADP+ <=> Glycerone phosphate + NADPH + H+ (R00844, EC 1.1.1.94). Catalysed by glycerol-3-phosphate dehydrogenase (NAD(P)+): AUC44_01970.
* sn-Glycerol 3-phosphate <=> 1-Acyl-sn-glycerol 3-phosphate. Acyl phosphate + sn-Glycerol 3-phosphate <=> 1-Acyl-sn-glycerol 3-phosphate + Orthophosphate (R12241, EC 2.3.1.275). Catalysed by acyl phosphate:glycerol-3-phosphate acyltransferase: AUC44_11830, AUC44_15550.
* 1,2-Diacyl-sn-glycerol <=> Phosphatidate. ATP + 1,2-Diacyl-sn-glycerol <=> ADP + Phosphatidate (R02240, EC 2.7.1.107). Catalysed by diacylglycerol kinase (ATP): AUC44_07345; diacylglycerol kinase (ATP): AUC44_01945, AUC44_01950, AUC44_06920, AUC44_07860.
* 1,2-Diacyl-sn-glycerol <=> 1,2-Diacyl-3-alpha-D-glucosyl-sn-glycerol. UDP-glucose + 1,2-Diacyl-sn-glycerol <=> UDP + 1,2-Diacyl-3-alpha-D-glucosyl-sn-glycerol (R10850, EC 2.4.1.337). Catalysed by 1,2-diacylglycerol 3-alpha-glucosyltransferase: AUC44_04510.
* N-Acetyl-D-glucosamine 6-phosphate <=> N-Acetyl-D-mannosamine 6-phosphate (R02087, EC 5.1.3.9). Catalysed by N-acylglucosamine-6-phosphate 2-epimerase: AUC44_06980.
* Lactosylceramide <=> Globotriaosylceramide. H2O + Globotriaosylceramide <=> D-Galactose + Lactosylceramide (R05961, EC 3.2.1.22). Catalysed by alpha-galactosidase: AUC44_08740.
* Globotriaosylceramide <=> Globoside. H2O + Globoside <=> N-Acetyl-D-galactosamine + Globotriaosylceramide (R05963, EC 3.2.1.52). Catalysed by hexosaminidase: AUC44_06970.
* GM3 <=> GM2. GM2 + H2O <=> GM3 + N-Acetyl-D-galactosamine (R06004, EC 3.2.1.52). Catalysed by hexosaminidase: AUC44_06970.
* Phosphatidylglycerophosphate <=> Phosphatidylglycerol. Phosphatidylglycerophosphate + H2O <=> Phosphatidylglycerol + Orthophosphate (R02029, EC 3.1.3.27). Catalysed by phosphatidylglycerophosphatase: AUC44_01050.
* D-Glucose 6-phosphate <=> D-Glucose. ATP + D-Glucose <=> ADP + D-Glucose 6-phosphate (R00299, EC 2.7.1.2). Catalysed by glucokinase: AUC44_00680.
* D-Glucose 6-phosphate <=> D-Fructose 6-phosphate (R00771, EC 5.3.1.9). Catalysed by glucose-6-phosphate isomerase: pgi.
* Lactosylceramide sulfate <=> Gangliotriaosylceramide-II3 sulfate. Gangliotriaosylceramide-II3 sulfate + H2O <=> Lactosylceramide sulfate + N-Acetyl-D-galactosamine (R12963, EC 3.2.1.52). Catalysed by hexosaminidase: AUC44_06970.
* Glutathione <=> Cys-Gly. Glutathione + H2O <=> Cys-Gly + L-Glutamate (R00494, EC 3.4.19.13). Catalysed by gamma-glutamyltranspeptidase / glutathione hydrolase: AUC44_08490.
* Cys-Gly <=> Glycine + L-Cysteine. Cys-Gly + H2O <=> L-Cysteine + Glycine (R00899, EC 3.4.11.1). Catalysed by leucyl aminopeptidase: AUC44_11575.
* Glutathione <=> (5-L-Glutamyl)-L-amino acid. Glutathione + L-Amino acid <=> Cys-Gly + (5-L-Glutamyl)-L-amino acid (R01262, EC 2.3.2.2). Catalysed by gamma-glutamyltranspeptidase / glutathione hydrolase: AUC44_08490.
* R-S-Glutathione <=> R-S-Cysteinylglycine. R-S-Glutathione + H2O <=> R-S-Cysteinylglycine + L-Glutamate (R03916, EC 2.3.2.2). Catalysed by gamma-glutamyltranspeptidase / glutathione hydrolase: AUC44_08490.
* R-S-Cysteinylglycine <=> S-Substituted L-cysteine. R-S-Cysteinylglycine + H2O <=> S-Substituted L-cysteine + Glycine (R04951, EC 3.4.11.1). Catalysed by leucyl aminopeptidase: AUC44_11575.
* Nitroalkane <=> Nitrite. Ethylnitronate + Oxygen + Reduced FMN <=> Acetaldehyde + Nitrite + FMN + H2O (R00025, EC 1.13.12.16). Catalysed by nitronate monooxygenase: AUC44_07120.
* Peptide <=> L-Proline. Peptide + H2O <=> L-Proline + Peptide (R00135, EC 3.4.11.5). Catalysed by proline iminopeptidase: AUC44_13685.
* L-Asparagine <=> L-Aspartate. L-Asparagine + H2O <=> L-Aspartate + Ammonia (R00485, EC 3.5.1.1). Catalysed by L-asparaginase: AUC44_14845.
* ITP <=> IDP. ITP + H2O <=> IDP + Orthophosphate (R00719, EC 3.6.1.73). Catalysed by inosine/xanthosine triphosphatase: AUC44_06795.
* ITP <=> IMP. ITP + H2O <=> IMP + Diphosphate (R00720, EC 3.6.1.66). Catalysed by XTP/dITP diphosphohydrolase: AUC44_02975.
* ITP <=> IDP. ATP + IDP <=> ADP + ITP (R00722, EC 2.7.4.6). Catalysed by nucleoside-diphosphate kinase: AUC44_12875.
* Ethanol <=> Acetaldehyde. Ethanol + NAD+ <=> Acetaldehyde + NADH + H+ (R00754, EC 1.1.1.1). Catalysed by alcohol dehydrogenase, propanol-preferring: AUC44_00230.
* Mannitol <=> D-Fructose. Mannitol + NAD+ <=> D-Fructose + NADH + H+ (R00868, EC 1.1.1.67). Catalysed by mannitol 2-dehydrogenase: AUC44_04320.
* D-Sorbitol <=> D-Fructose. D-Sorbitol + NAD+ <=> D-Fructose + NADH + H+ (R00875, EC 1.1.1.14). Catalysed by L-iditol 2-dehydrogenase: AUC44_04330.
* D-Ribose <=> D-Ribose 5-phosphate. ATP + D-Ribose <=> ADP + D-Ribose 5-phosphate (R01051, EC 2.7.1.15). Catalysed by ribokinase: AUC44_11045.
* ADP-ribose <=> D-Ribose 5-phosphate. ADP-ribose + H2O <=> AMP + D-Ribose 5-phosphate (R01054, EC 3.6.1.13, 3.6.1.-). Catalysed by ADP-ribose diphosphatase: AUC44_03050, AUC44_04240.
* O-Acetyl-L-homoserine <=> L-Homocysteine. O-Acetyl-L-homoserine + Hydrogen sulfide <=> L-Homocysteine + Acetate (R01287, EC 2.5.1.49). Catalysed by O-acetylhomoserine (thiol)-lyase: AUC44_10220, AUC44_14075.
* Acyl-[acyl-carrier protein] <=> trans-2,3-Dehydroacyl-[acyl-carrier protein]. Acyl-[acyl-carrier protein] + NADP+ <=> trans-2,3-Dehydroacyl-[acyl-carrier protein] + NADPH + H+ (R01404, EC 1.3.1.10). Catalysed by enoyl-[acyl-carrier protein] reductase I: AUC44_01060.
* 1,4-beta-D-Xylan <=> D-Xylose. D-Xylose + 1,4-beta-D-Xylan <=> 1,4-beta-D-Xylan + H2O (R01433, EC 3.2.1.37). Catalysed by xylan 1,4-beta-xylosidase: AUC44_01305.
* D-Xylose <=> D-Xylulose (R01432, EC 5.3.1.5). Catalysed by xylose isomerase: AUC44_01350.
* Cob(I)alamin <=> Cobamide coenzyme. ATP + Cob(I)alamin <=> Triphosphate + Cobamide coenzyme (R01492, EC 2.5.1.17). Catalysed by cob(I)alamin adenosyltransferase: AUC44_08625.
* Deoxycytidine <=> dCMP. dCMP + H2O <=> Deoxycytidine + Orthophosphate (R01664, EC 3.1.3.5). Catalysed by 5'-nucleotidase: AUC44_04740, AUC44_11605; 5'/3'-nucleotidase: AUC44_00180.
* Deoxycytidine <=> dCMP. ATP + Deoxycytidine <=> ADP + dCMP (R01666, EC 2.7.1.74). Catalysed by deoxyadenosine/deoxycytidine kinase: AUC44_14510.
* Butanoylphosphate <=> Butanoic acid. ATP + Butanoic acid <=> ADP + Butanoylphosphate (R01688, EC 2.7.2.7). Catalysed by butyrate kinase: AUC44_11070.
* Pyridoxal <=> Pyridoxine. Pyridoxine + NADP+ <=> Pyridoxal + NADPH + H+ (R01708, EC 1.1.1.65). Catalysed by pyridoxine 4-dehydrogenase: AUC44_12850.
* (R)-S-Lactoylglutathione <=> (R)-Lactate. (R)-S-Lactoylglutathione + H2O <=> Glutathione + (R)-Lactate (R01736, EC 3.1.2.6). Catalysed by hydroxyacylglutathione hydrolase: AUC44_14580.
* O-Acetyl-L-homoserine <=> L-Homoserine. Acetyl-CoA + L-Homoserine <=> CoA + O-Acetyl-L-homoserine (R01776, EC 2.3.1.31). Catalysed by homoserine O-acetyltransferase/O-succinyltransferase: AUC44_10215, AUC44_10445.
* O-Acetyl-L-homoserine <=> L-Homocysteine. O-Acetyl-L-homoserine + Thiosulfate + Thioredoxin + H+ <=> L-Homocysteine + Sulfite + Thioredoxin disulfide + Acetate (R02026). Catalysed by O-acetylhomoserine (thiol)-lyase: AUC44_10220, AUC44_14075.
* Imidazole-4-acetaldehyde <=> Imidazole-4-acetate. Imidazole-4-acetaldehyde + NAD+ + H2O <=> Imidazole-4-acetate + NADH + H+ (R04065, EC 1.2.1.3). Catalysed by aldehyde dehydrogenase (NAD+): AUC44_14275.
* Nicotinamide-beta-riboside <=> Nicotinamide. Nicotinamide-beta-riboside + Orthophosphate <=> Nicotinamide + alpha-D-Ribose 1-phosphate (R02294, EC 2.4.2.1). Catalysed by purine-nucleoside phosphorylase: AUC44_04915, AUC44_09120.
* Nicotinamide-beta-riboside <=> Nicotinamide D-ribonucleotide. Nicotinamide D-ribonucleotide + H2O <=> Nicotinamide-beta-riboside + Orthophosphate (R02323, EC 3.1.3.5). Catalysed by 5'-nucleotidase: AUC44_04740, AUC44_11605; 5'/3'-nucleotidase: AUC44_00180.
* Nicotinamide D-ribonucleotide <=> NAD+. NAD+ + H2O <=> AMP + Nicotinamide D-ribonucleotide (R00103, EC 3.6.1.22). Catalysed by NAD+ diphosphatase: AUC44_08210.
* Nicotinamide D-ribonucleotide <=> NAD+. ATP + Nicotinamide D-ribonucleotide <=> Diphosphate + NAD+ (R00137, EC 2.7.7.1). Catalysed by HTH-type transcriptional regulator, transcriptional repressor of NAD biosynthesis genes: AUC44_14060; bifunctional NMN adenylyltransferase/nudix hydrolase: AUC44_10415.
* Nicotinamide D-ribonucleotide <=> Nicotinamide. Nicotinamide D-ribonucleotide + Diphosphate <=> Nicotinamide + 5-Phospho-alpha-D-ribose 1-diphosphate (R01271, EC 2.4.2.12). Catalysed by nicotinamide phosphoribosyltransferase: AUC44_02520.
* Nicotinamide-beta-riboside <=> Nicotinamide D-ribonucleotide. ATP + Nicotinamide-beta-riboside <=> ADP + Nicotinamide D-ribonucleotide (R02324, EC 2.7.1.22). Catalysed by HTH-type transcriptional regulator, transcriptional repressor of NAD biosynthesis genes: AUC44_14060.
* Deoxycytidine <=> Deoxyuridine. Deoxycytidine + H2O <=> Deoxyuridine + Ammonia (R02485, EC 3.5.4.5). Catalysed by cytidine deaminase: AUC44_08485.
* Deoxyuridine <=> dUMP. ATP + Deoxyuridine <=> ADP + dUMP (R02099, EC 2.7.1.21). Catalysed by thymidine kinase: AUC44_05195.
* Deoxyuridine <=> dUMP. dUMP + H2O <=> Deoxyuridine + Orthophosphate (R02102, EC 3.1.3.5). Catalysed by 5'-nucleotidase: AUC44_04740, AUC44_11605; 5'/3'-nucleotidase: AUC44_00180.
* Deoxyuridine <=> Uracil. Deoxyuridine + Orthophosphate <=> Uracil + 2-Deoxy-D-ribose 1-phosphate (R02484, EC 2.4.2.2, 2.4.2.1). Catalysed by pyrimidine-nucleoside phosphorylase: deoA; purine-nucleoside phosphorylase: AUC44_04915, AUC44_09120.
* (R)-S-Lactoylglutathione <=> Methylglyoxal. (R)-S-Lactoylglutathione <=> Glutathione + Methylglyoxal (R02530, EC 4.4.1.5). Catalysed by lactoylglutathione lyase: AUC44_05915.
* beta-D-Fructose 6-phosphate <=> alpha-D-Glucose 6-phosphate. alpha-D-Glucose 6-phosphate <=> beta-D-Fructose 6-phosphate (R02740, EC 5.3.1.9). Catalysed by glucose-6-phosphate isomerase: pgi.
* 2-Deoxy-D-ribose 1-phosphate <=> 2-Deoxy-D-ribose 5-phosphate (R02749, EC 5.4.2.7). Catalysed by phosphopentomutase: AUC44_13545.
* 2-Deoxy-D-ribose 5-phosphate <=> D-Glyceraldehyde 3-phosphate. 2-Deoxy-D-ribose 5-phosphate <=> D-Glyceraldehyde 3-phosphate + Acetaldehyde (R01066, EC 4.1.2.4). Catalysed by deoxyribose-phosphate aldolase: AUC44_06455.
* 2-Deoxy-D-ribose 5-phosphate <=> Deoxyribose. 2-Deoxy-D-ribose 5-phosphate + ADP <=> Deoxyribose + ATP (R02750, EC 2.7.1.15). Catalysed by ribokinase: AUC44_11045.
* 3-Oxoacyl-[acyl-carrier protein] <=> (3R)-3-Hydroxyacyl-[acyl-carrier protein]. (3R)-3-Hydroxyacyl-[acyl-carrier protein] + NADP+ <=> 3-Oxoacyl-[acyl-carrier protein] + NADPH + H+ (R02767, EC 1.1.1.100). Catalysed by 3-oxoacyl-[acyl-carrier protein] reductase: AUC44_03460, AUC44_03625, AUC44_12400.
* (3R)-3-Hydroxyacyl-[acyl-carrier protein] <=> trans-2,3-Dehydroacyl-[acyl-carrier protein]. (3R)-3-Hydroxyacyl-[acyl-carrier protein] <=> trans-2,3-Dehydroacyl-[acyl-carrier protein] + H2O (R10208, EC 4.2.1.59). Catalysed by 3-hydroxyacyl-[acyl-carrier-protein] dehydratase: AUC44_08135.
* UDP-N-acetylmuramoyl-L-alanine <=> UDP-N-acetylmuramoyl-L-alanyl-D-glutamate. ATP + UDP-N-acetylmuramoyl-L-alanine + D-Glutamate <=> ADP + Orthophosphate + UDP-N-acetylmuramoyl-L-alanyl-D-glutamate (R02783, EC 6.3.2.9). Catalysed by UDP-N-acetylmuramoylalanine--D-glutamate ligase: AUC44_05670.
* UDP-N-acetylmuramoyl-L-alanyl-gamma-D-glutamyl-L-lysine <=> UDPMurNAc(oyl-L-Ala-D-gamma-Glu-L-Lys-D-Ala-D-Ala). ATP + UDP-N-acetylmuramoyl-L-alanyl-gamma-D-glutamyl-L-lysine + D-Alanyl-D-alanine <=> ADP + Orthophosphate + UDPMurNAc(oyl-L-Ala-D-gamma-Glu-L-Lys-D-Ala-D-Ala) (R04573, EC 6.3.2.10). Catalysed by UDP-N-acetylmuramoyl-tripeptide--D-alanyl-D-alanine ligase: AUC44_11610.
* UDPMurNAc(oyl-L-Ala-D-gamma-Glu-L-Lys-D-Ala-D-Ala) <=> MurAc(oyl-L-Ala-D-gamma-Glu-L-Lys-D-Ala-D-Ala)-diphospho-undecaprenol. UDPMurNAc(oyl-L-Ala-D-gamma-Glu-L-Lys-D-Ala-D-Ala) + di-trans,poly-cis-Undecaprenyl phosphate <=> UMP + MurAc(oyl-L-Ala-D-gamma-Glu-L-Lys-D-Ala-D-Ala)-diphospho-undecaprenol (R05629, EC 2.7.8.13). Catalysed by phospho-N-acetylmuramoyl-pentapeptide-transferase: mraY.
* MurAc(oyl-L-Ala-D-gamma-Glu-L-Lys-D-Ala-D-Ala)-diphospho-undecaprenol <=> Undecaprenyl-diphospho-N-acetylmuramoyl-(N-acetylglucosamine)-L-alanyl-gamma-D-glutamyl-L-lysyl-D-alanyl-D-alanine. MurAc(oyl-L-Ala-D-gamma-Glu-L-Lys-D-Ala-D-Ala)-diphospho-undecaprenol + UDP-N-acetyl-alpha-D-glucosamine <=> Undecaprenyl-diphospho-N-acetylmuramoyl-(N-acetylglucosamine)-L-alanyl-gamma-D-glutamyl-L-lysyl-D-alanyl-D-alanine + UDP (R05662, EC 2.4.1.227). Catalysed by UDP-N-acetylglucosamine--N-acetylmuramyl-(pentapeptide) pyrophosphoryl-undecaprenol N-acetylglucosamine transferase: AUC44_09675.
* XTP <=> Xanthosine 5'-phosphate. XTP + H2O <=> Xanthosine 5'-phosphate + Diphosphate (R02720, EC 3.6.1.66). Catalysed by XTP/dITP diphosphohydrolase: AUC44_02975.
* Pantetheine <=> Pantetheine 4'-phosphate. ATP + Pantetheine <=> ADP + Pantetheine 4'-phosphate (R02971, EC 2.7.1.33). Catalysed by type III pantothenate kinase: AUC44_03360.
* 3-Mercaptolactate <=> Mercaptopyruvate. 3-Mercaptolactate + NAD+ <=> Mercaptopyruvate + NADH + H+ (R03104, EC 1.1.1.27). Catalysed by L-lactate dehydrogenase: AUC44_01615.
* UDP-N-acetylmuramoyl-L-alanine <=> UDP-N-acetylmuramate. ATP + UDP-N-acetylmuramate + L-Alanine <=> ADP + Orthophosphate + UDP-N-acetylmuramoyl-L-alanine (R03193, EC 6.3.2.8). Catalysed by UDP-N-acetylmuramate--alanine ligase: AUC44_09680.
* 4-Trimethylammoniobutanal <=> 4-Trimethylammoniobutanoate. 4-Trimethylammoniobutanal + NAD+ + H2O <=> 4-Trimethylammoniobutanoate + NADH + H+ (R03283, EC 1.2.1.3). Catalysed by aldehyde dehydrogenase (NAD+): AUC44_14275.
* 2-Carboxy-2,5-dihydro-5-oxofuran-2-acetate <=> 2-Oxo-2,3-dihydrofuran-5-acetate. 2-Carboxy-2,5-dihydro-5-oxofuran-2-acetate <=> 2-Oxo-2,3-dihydrofuran-5-acetate + CO2 (R03470, EC 4.1.1.44). Catalysed by 4-carboxymuconolactone decarboxylase: AUC44_05535, AUC44_10865.
* 2',3'-Cyclic AMP <=> 3'-AMP. 2',3'-Cyclic AMP + H2O <=> 3'-AMP (R03537, EC 3.1.4.16). Catalysed by 2',3'-cyclic-nucleotide 2'-phosphodiesterase / 3'-nucleotidase: cpdB (AUC44_06325); 2',3'-cyclic-nucleotide 2'-phosphodiesterase / phosphoenolpyruvate phosphatase: AUC44_11920.
* 3'-AMP <=> Adenosine. 3'-AMP + H2O <=> Adenosine + Orthophosphate (R01562, EC 3.1.3.6). Catalysed by 2',3'-cyclic-nucleotide 2'-phosphodiesterase / 3'-nucleotidase: cpdB; 5'/3'-nucleotidase: AUC44_00180.
* 2',3'-Cyclic UMP <=> 3'-UMP. 2',3'-Cyclic UMP + H2O <=> 3'-UMP (R03538, EC 3.1.4.16). Catalysed by 2',3'-cyclic-nucleotide 2'-phosphodiesterase / 3'-nucleotidase: cpdB; 2',3'-cyclic-nucleotide 2'-phosphodiesterase / phosphoenolpyruvate phosphatase: AUC44_11920.
* 3'-UMP <=> Uridine. 3'-UMP + H2O <=> Uridine + Orthophosphate (R01877, EC 3.1.3.6). Catalysed by 2',3'-cyclic-nucleotide 2'-phosphodiesterase / 3'-nucleotidase: cpdB; 5'/3'-nucleotidase: AUC44_00180.
* Carbamate <=> Carbamoyl phosphate. ATP + Carbamate <=> ADP + Carbamoyl phosphate (R01395, EC 6.3.5.5). Catalysed by carbamoyl-phosphate synthase small subunit: AUC44_00870.
* Glutaminyl-tRNA <=> L-Glutamine. ATP + L-Glutamine + tRNA(Gln) <=> AMP + Diphosphate + Glutaminyl-tRNA (R03652, EC 6.1.1.18). Catalysed by glutaminyl-tRNA synthetase: AUC44_00300.
* Phylloquinone <=> Phylloquinol. Phylloquinone + NADH + H+ <=> Phylloquinol + NAD+ (R03816, EC 1.6.5.2). Catalysed by NAD(P)H dehydrogenase (quinone): AUC44_03125; NAD(P)H dehydrogenase (quinone): AUC44_07920.
* Glutaminyl-tRNA <=> L-Glutamyl-tRNA(Gln). Glutaminyl-tRNA + L-Glutamate + Orthophosphate + ADP <=> L-Glutamyl-tRNA(Gln) + L-Glutamine + ATP + H2O (R03905, EC 6.3.5.7). Catalysed by aspartyl-tRNA(Asn)/glutamyl-tRNA(Gln) amidotransferase subunit A: AUC44_09895, AUC44_10345; aspartyl-tRNA(Asn)/glutamyl-tRNA(Gln) amidotransferase subunit B: AUC44_12725; aspartyl-tRNA(Asn)/glutamyl-tRNA(Gln) amidotransferase subunit C: AUC44_13995.
* 2',3'-Cyclic CMP <=> 3'-CMP. 2',3'-Cyclic CMP + H2O <=> 3'-CMP (R03929, EC 3.1.4.16). Catalysed by 2',3'-cyclic-nucleotide 2'-phosphodiesterase / 3'-nucleotidase: cpdB; 2',3'-cyclic-nucleotide 2'-phosphodiesterase / phosphoenolpyruvate phosphatase: AUC44_11920.
* 3'-CMP <=> Cytidine. 3'-CMP + H2O <=> Cytidine + Orthophosphate (R02370, EC 3.1.3.6). Catalysed by 2',3'-cyclic-nucleotide 2'-phosphodiesterase / 3'-nucleotidase: cpdB; 5'/3'-nucleotidase: AUC44_00180.
* Globoside <=> alpha-D-Galactosyl-(1->4)-beta-D-galactosyl-(1->4)-beta-D-glucosyl-(1<->1)-ceramide. alpha-D-Galactosyl-(1->4)-beta-D-galactosyl-(1->4)-beta-D-glucosyl-(1<->1)-ceramide + N-Acetyl-D-galactosamine <=> Globoside + H2O (R04184, EC 3.2.1.52). Catalysed by hexosaminidase: AUC44_06970.
* alpha-D-Galactosyl-(1->4)-beta-D-galactosyl-(1->4)-beta-D-glucosyl-(1<->1)-ceramide <=> Lactosylceramide. alpha-D-Galactosyl-(1->4)-beta-D-galactosyl-(1->4)-beta-D-glucosyl-(1<->1)-ceramide + H2O <=> D-Galactose + Lactosylceramide (R03618, EC 3.2.1.22). Catalysed by alpha-galactosidase: AUC44_08740.
* 2-Methylbut-2-enoyl-CoA <=> (S)-2-Methylbutanoyl-CoA. (S)-2-Methylbutanoyl-CoA + Acceptor <=> 2-Methylbut-2-enoyl-CoA + Reduced acceptor (R03172, EC 1.3.8.7). Catalysed by acyl-CoA dehydrogenase: AUC44_06855.
* N-Acetyl-D-galactosaminyl-(N-acetylneuraminyl)-D-galactosyl-D-glucosylceramide <=> GM3. N-Acetyl-D-galactosaminyl-(N-acetylneuraminyl)-D-galactosyl-D-glucosylceramide + H2O <=> GM3 + N-Acetyl-D-galactosamine (R04586, EC 3.2.1.52). Catalysed by hexosaminidase: AUC44_06970.
* Phenylpropanoate <=> cis-3-(Carboxy-ethyl)-3,5-cyclo-hexadiene-1,2-diol. Phenylpropanoate + Oxygen + NADH + H+ <=> cis-3-(Carboxy-ethyl)-3,5-cyclo-hexadiene-1,2-diol + NAD+ (R06782, EC 1.14.12.19). Catalysed by 3-phenylpropionate/trans-cinnamate dioxygenase ferredoxin component: AUC44_04030.
* 5-Hydroxyindoleacetaldehyde <=> 5-Hydroxyindoleacetate. 5-Hydroxyindoleacetaldehyde + NAD+ + H2O <=> 5-Hydroxyindoleacetate + H+ + NADH (R04903, EC 1.2.1.3). Catalysed by aldehyde dehydrogenase (NAD+): AUC44_14275.
* L-Selenocystathionine <=> Selenohomocysteine. L-Selenocystathionine + H2O <=> Selenohomocysteine + Ammonia + Pyruvate (R04941, EC 4.4.1.13). Catalysed by cysteine-S-conjugate beta-lyase: AUC44_10775.
* Selenohomocysteine <=> L-Selenomethionine. Selenohomocysteine + 5-Methyltetrahydropteroyltri-L-glutamate <=> L-Selenomethionine + Tetrahydropteroyltri-L-glutamate (R09365, EC 2.1.1.13). Catalysed by 5-methyltetrahydrofolate--homocysteine methyltransferase: metH.
* L-Selenomethionine <=> Selenomethionyl-tRNA(Met). ATP + L-Selenomethionine + tRNA(Met) <=> AMP + Diphosphate + Selenomethionyl-tRNA(Met) (R04773, EC 6.1.1.10). Catalysed by methionyl-tRNA synthetase: AUC44_05010.
* GA2 <=> Lactosylceramide. GA2 + H2O <=> Lactosylceramide + N-Acetyl-D-galactosamine (R03492, EC 3.2.1.52). Catalysed by hexosaminidase: AUC44_06970.
* 2',3'-Cyclic GMP <=> Guanosine 3'-phosphate. 2',3'-Cyclic GMP + H2O <=> Guanosine 3'-phosphate (R05135, EC 3.1.4.16). Catalysed by 2',3'-cyclic-nucleotide 2'-phosphodiesterase / 3'-nucleotidase: cpdB; 2',3'-cyclic-nucleotide 2'-phosphodiesterase / phosphoenolpyruvate phosphatase: AUC44_11920.
* Guanosine 3'-phosphate <=> Guanosine. Guanosine 3'-phosphate + H2O <=> Guanosine + Orthophosphate (R02148, EC 3.1.3.6). Catalysed by 2',3'-cyclic-nucleotide 2'-phosphodiesterase / 3'-nucleotidase: cpdB; 5'/3'-nucleotidase: AUC44_00180.
* trans-3-Chloroacrylic acid <=> trans-3-Chloroallyl aldehyde. trans-3-Chloroallyl aldehyde + H2O <=> trans-3-Chloroacrylic acid + 2 H+ (R05237, EC 1.2.1.3). Catalysed by aldehyde dehydrogenase (NAD+): AUC44_14275.
* trans-3-Chloroallyl aldehyde <=> trans-3-Chloro-2-propene-1-ol. trans-3-Chloro-2-propene-1-ol + NAD+ <=> trans-3-Chloroallyl aldehyde + NADH + H+ (R05233, EC 1.1.1.1). Catalysed by alcohol dehydrogenase, propanol-preferring: AUC44_00230.
* cis-3-Chloroacrylic acid <=> cis-3-Chloroallyl aldehyde. cis-3-Chloroallyl aldehyde + H2O <=> cis-3-Chloroacrylic acid + 2 H+ (R05238, EC 1.2.1.3). Catalysed by aldehyde dehydrogenase (NAD+): AUC44_14275.
* cis-3-Chloroallyl aldehyde <=> cis-3-Chloro-2-propene-1-ol. cis-3-Chloro-2-propene-1-ol + NAD+ <=> cis-3-Chloroallyl aldehyde + NADH + H+ (R05234, EC 1.1.1.1). Catalysed by alcohol dehydrogenase, propanol-preferring: AUC44_00230.
* Chloroacetic acid <=> Chloroacetaldehyde. Chloroacetaldehyde + NAD+ + H2O <=> Chloroacetic acid + NADH + H+ (R05286, EC 1.2.1.3). Catalysed by aldehyde dehydrogenase (NAD+): AUC44_14275.
* Adipyl-CoA <=> 5-Carboxy-2-pentenoyl-CoA. Adipyl-CoA + FAD <=> 5-Carboxy-2-pentenoyl-CoA + FADH2 (R06943, EC 1.3.99.-). Catalysed by acyl-CoA dehydrogenase: AUC44_12325.
* 4-Chlorocatechol <=> 5-Chloro-2-hydroxymuconic semialdehyde. 4-Chlorocatechol + Oxygen <=> 5-Chloro-2-hydroxymuconic semialdehyde (R05406, EC 1.13.11.2). Catalysed by catechol 2,3-dioxygenase: AUC44_04020.
* L-Allothreonine <=> Glycine. L-Allothreonine <=> Glycine + Acetaldehyde (R06171, EC 4.1.2.48). Catalysed by threonine aldolase: AUC44_04845.
* Linamarin <=> Acetone cyanohydrin. Linamarin + H2O <=> Acetone cyanohydrin + beta-D-Glucose (R10040, EC 3.2.1.21). Catalysed by beta-glucosidase: AUC44_01295; beta-glucosidase: AUC44_01310, AUC44_14860.
* (S)-2-Aminobutanoate <=> 2-Oxobutanoate. (S)-2-Aminobutanoate + 2-Oxoglutarate <=> 2-Oxobutanoate + L-Glutamate (R10991, EC 2.6.1.42). Catalysed by branched-chain amino acid aminotransferase: AUC44_11405.
* Acyl-[acyl-carrier protein] <=> Acyl phosphate. Acyl-[acyl-carrier protein] + Orthophosphate <=> Acyl phosphate + Acyl-carrier protein (R12240, EC 2.3.1.274). Catalysed by phosphate acyltransferase: AUC44_05940.
* Daidzin <=> Daidzein. Daidzin + H2O <=> Daidzein + beta-D-Glucose (R13051, EC 3.2.1.21). Catalysed by beta-glucosidase: AUC44_01295; beta-glucosidase: AUC44_01310, AUC44_14860.
* Acyl-[acyl-carrier protein] + Malonyl-[acyl-carrier protein] <=> 3-Oxoacyl-[acyl-carrier protein] + CO2 + Acyl-carrier protein (R02768, EC 2.3.1.179). Catalysed by 3-oxoacyl-[acyl-carrier-protein] synthase II: AUC44_12410.

Other genes on the map:
* AUC44_15455: ATP synthase subunit E [K02121]
* AUC44_15445: ATP synthase subunit F [K02122]
* AUC44_15465: ATP synthase subunit I [K02123]
* AUC44_15460: ATP synthase subunit K [K02124]
* AUC44_06030: NADH dehydrogenase [K03885; EC 1.6.5.9]
* AUC44_09060: glycosyl transferase [K05366; EC 2.4.99.28, 3.4.16.4]
* AUC44_14765: peptidoglycan glycosyltransferase [K05366; EC 2.4.99.28, 3.4.16.4]
* AUC44_06435: penicillin-binding protein [K05515; EC 3.4.16.4]
* AUC44_02970: D-alanyl-D-alanine carboxypeptidase [K07259; EC 3.4.16.4, 3.4.21.-]

Modules complete in this genome:
* Shikimate pathway, phosphoenolpyruvate + erythrose-4P => chorismate (M00022)
* Tryptophan biosynthesis, chorismate => tryptophan (M00023)
* C10-C20 isoprenoid biosynthesis, bacteria (M00364)
* Lysine biosynthesis, mediated by LysW, 2-aminoadipate => lysine (M00031)
* Adenine ribonucleotide biosynthesis, IMP => ADP,ATP (M00049)
* Guanine ribonucleotide biosynthesis, IMP => GDP,GTP (M00050)
* Pyrimidine ribonucleotide biosynthesis, UMP => UDP/UTP,CDP/CTP (M00052)
* beta-Oxidation, acyl-CoA synthesis (M00086)
* Succinate dehydrogenase, prokaryotes (M00149)
* Citrate cycle, second carbon oxidation, 2-oxoglutarate => oxaloacetate (M00011)
* Glycolysis, core module involving three-carbon compounds (M00002)
* Gluconeogenesis, oxaloacetate => fructose-6P (M00003)
* PRPP biosynthesis, ribose-5P => PRPP (M00005)
* Glycolysis (Embden-Meyerhof pathway), glucose => pyruvate (M00001)
* Proline biosynthesis, glutamate => proline (M00015)
* Threonine biosynthesis, aspartate => homoserine => threonine (M00018)
* Coenzyme A biosynthesis, pantothenate => CoA (M00120)
* C5 isoprenoid biosynthesis, non-mevalonate pathway (M00096)
* Lycopene biosynthesis, geranylgeranyl-PP => lycopene (M00097)
* Acylglycerol degradation (M00098)
* Assimilatory sulfate reduction, sulfate => H2S (M00176)
* Glycine cleavage system (M00621)
* Galactose degradation, Leloir pathway, galactose => alpha-D-glucose-1P (M00632)
* UDP-Gal biosynthesis, Gal => UDP-Gal (M00554)
* Trehalose biosynthesis, D-glucose-1P => trehalose (M00565)
* Phosphate acetyltransferase-acetate kinase pathway, acetyl-CoA => acetate (M00579)
* Fatty acid biosynthesis, initiation (M00082)
* Fatty acid biosynthesis, elongation (M00083)
* CAM (Crassulacean acid metabolism), dark (M00168)
* Pyruvate oxidation, pyruvate => acetyl-CoA (M00307)
* Arginine biosynthesis, ornithine => arginine (M00844)
* Glycogen biosynthesis, glucose-1P => glycogen/starch (M00854)
* Lipoic acid biosynthesis, plants and bacteria, octanoyl-ACP => dihydrolipoyl-E2/H (M00881)
* Molybdenum cofactor biosynthesis, GTP => molybdenum cofactor (M00880)
* Proline degradation, proline => glutamate (M00970)
* UDP-GlcNAc biosynthesis, prokaryotes, Fru-6P => UDP-GlcNAc (M00909)
* Pyridoxal phosphate biosynthesis, R5P + glyceraldehyde-3P + glutamine => pyridoxal-P (M00916)
* Menaquinone biosynthesis, futalosine pathway (M00930)
* UDP-MurNAc biosynthesis, Fru-6P => UDP-MurNAc (M00995)
* PreQ1 biosynthesis, GTP => 7-Aminomethyl-7-deazaguanine (M00988)

Related pathways:
* Glycolysis / Gluconeogenesis; Citrate cycle (TCA cycle); Pentose phosphate pathway; Pentose and glucuronate interconversions; Fructose and mannose metabolism; Galactose metabolism; Ascorbate and aldarate metabolism; Fatty acid biosynthesis; Fatty acid degradation; Ubiquinone and other terpenoid-quinone biosynthesis; Oxidative phosphorylation; Arginine biosynthesis; Purine metabolism; Pyrimidine metabolism; Alanine, aspartate and glutamate metabolism; Glycine, serine and threonine metabolism; Monobactam biosynthesis; Cysteine and methionine metabolism; Valine, leucine and isoleucine degradation; Valine, leucine and isoleucine biosynthesis; Lysine biosynthesis; Lysine degradation; Penicillin and cephalosporin biosynthesis; Arginine and proline metabolism; Carbapenem biosynthesis; Histidine metabolism; Tyrosine metabolism; Phenylalanine metabolism; Benzoate degradation; Tryptophan metabolism; Phenylalanine, tyrosine and tryptophan biosynthesis; Novobiocin biosynthesis; beta-Alanine metabolism; Taurine and hypotaurine metabolism; Selenocompound metabolism; Cyanoamino acid metabolism; D-Amino acid metabolism; Glutathione metabolism; Starch and sucrose metabolism; Other glycan degradation; Amino sugar and nucleotide sugar metabolism; Streptomycin biosynthesis; Polyketide sugar unit biosynthesis; Acarbose and validamycin biosynthesis; O-Antigen nucleotide sugar biosynthesis; O-Antigen repeat unit biosynthesis; Exopolysaccharide biosynthesis; Peptidoglycan biosynthesis; Teichoic acid biosynthesis; Glycerolipid metabolism; Inositol phosphate metabolism; Glycerophospholipid metabolism; alpha-Linolenic acid metabolism; Sphingolipid metabolism; Pyruvate metabolism; Xylene degradation; Chloroalkane and chloroalkene degradation; Aminobenzoate degradation; Glyoxylate and dicarboxylate metabolism; Propanoate metabolism; Styrene degradation; Butanoate metabolism; C5-Branched dibasic acid metabolism; One carbon pool by folate; Methane metabolism; Carbon fixation by Calvin cycle; Other carbon fixation pathways; Thiamine metabolism; Riboflavin metabolism; Vitamin B6 metabolism; Nicotinate and nicotinamide metabolism; Pantothenate and CoA biosynthesis; Biotin metabolism; Lipoic acid metabolism; Folate biosynthesis; Porphyrin metabolism; Terpenoid backbone biosynthesis; Carotenoid biosynthesis; Pinene, camphor and geraniol degradation; Nitrogen metabolism; Sulfur metabolism; Caprolactam degradation; Degradation of flavonoids; Biosynthesis of various plant secondary metabolites; Biosynthesis of unsaturated fatty acids
